ecoli_k12-draft (kshitijtandon/fisabio-gapseq-workshop): CMP-8-amino-3,8-dideoxy-D-manno-octulosonate biosynthesis
Organism: an organism or community that the file does not name
3 reactions and 4 genes.

1. D-arabinose-5-phosphate aldose-ketose-isomerase (rxn01117_c0), EC 5.3.1.13
   D-Arabinose5-phosphate <-> D-Ribulose5-phosphate  (cytosol)
   Genes: NP_417188.4 or NP_417664.1

2. phosphoenolpyruvate:D-arabinose-5-phosphate C-(1-carboxyvinyl)transferase (phosphate-hydrolysing, 2-carboxy-2-oxoethyl-forming) (rxn02331_c0), EC 2.5.1.55, 4.1.2.16
   H2O + Phosphoenolpyruvate + D-Arabinose5-phosphate -> Phosphate + 3-Deoxy-D-manno-octulosonate8-phosphate  (cytosol)
   Genes: NP_415733.1

3. 3-Deoxy-D-manno-octulosonate-8-phosphate 8-phosphohydrolase (rxn02404_c0), EC 3.1.3.45
   H2O + 3-Deoxy-D-manno-octulosonate8-phosphate -> Phosphate + KDO  (cytosol)
   Genes: NP_417665.1

Genes: NP_417188.4, NP_417664.1, NP_415733.1, NP_417665.1